One subsystem of AGORA2 Cutibacterium acnes HL050PA3, a genome-scale metabolic model of Cutibacterium acnes HL050PA3, version 2.01: 3 reactions and 4 genes.

- hydrogenphosphate + Sucrose <-> D-Fructose + D-Glucose 1-phosphate in the cytosol. Glucosyltransferase IV, reversible (EC 2.4.1.-), encoded by HMPREF9600_RS03445. MetaNetX MNXR79288.
- D-Glycero-D-manno-heptose 1,7-bisphosphate + Water -> D-Glycero-D-manno-heptose 1-phosphate + hydrogenphosphate in the cytosol. D-glycero-D-manno-heptose 1,7-bisphosphate phosphatase (EC 3.1.3.82, 3.1.3.83), encoded by WP_032500099.1. MetaNetX MNXR2786.
- CTP + 3-Deoxy-D-manno-2-octulosonate -> CMP-3-deoxy-D-manno-octulosonate + Diphosphate in the cytosol. 3-deoxy-manno-octulosonate cytidylyltransferase (EC 2.7.7.38), encoded by HMPREF9600_RS05855 or WP_002516978.1. MetaNetX MNXR69298.

Subsystem: Lipopolysaccharide biosynthesis